One subsystem of EMBL GEMs Rubrobacter radiotolerans RSPS 4, a genome-scale metabolic model of Rubrobacter radiotolerans RSPS 4: 70 reactions and 60 genes.
The model file names no subsystems; reactions are grouped by the subsystem or pathway that their identifiers have in BiGG, VMH, KEGG or MetaCyc, so a group may be only a fragment of its pathway.

reaction | equation | compartment | EC | gene rule | PMID
2 Phosphoglycolate transport inout via proton symport | H+ [extracellular space] + 2-Phosphoglycolate [extracellular space] ⇌ 2-Phosphoglycolate [cytosol] + H+ [cytosol] | several | - | - | -
L arabinitol transport via passive diffusion | L Arabinitol [extracellular space] ⇌ L Arabinitol [cytosol] | several | - | - | -
Agmatine/putrescine antiporter (periplasm) | Putrescine [cytosol] + Agmatine [periplasm] ⇌ Agmatine [cytosol] + Putrescine [periplasm] | several | - | - | -
L-arabinose transport via proton symport | L-Arabinose [extracellular space] + H+ [extracellular space] ⇌ L-Arabinose [cytosol] + H+ [cytosol] | several | - | WP_041339107.1 | -
R R  butanediol transport | R R 2 3 Butanediol [cytosol] ⇌ R R 2 3 Butanediol [extracellular space] | several | - | - | -
Calcium efflux  via ABC system | ATP [cytosol] + Calcium [cytosol] + H2O [cytosol] → ADP [cytosol] + H+ [cytosol] + Phosphate [cytosol] + Calcium [extracellular space] | several | 3.6.3, 3.6.3.8 | WP_041339190.1 | -
Cadmium transport out via ABC system | ATP [cytosol] + Cadmium [cytosol] + H2O [cytosol] → ADP [cytosol] + H+ [cytosol] + Phosphate [cytosol] + Cadmium [extracellular space] | several | 3.6.3.46 | WP_084264141.1 | -
Cadminum transport out via antiport | Cadmium [cytosol] + H+ [extracellular space] + Potassium [extracellular space] → H+ [cytosol] + Potassium [cytosol] + Cadmium [extracellular space] | several | - | WP_038681309.1 | -
Chloride transport via proton antiport (2:1) (periplasm) | H+ [cytosol] + 2 Chloride [extracellular space] ⇌ 2 Chloride [cytosol] + H+ [extracellular space] | several | - | - | -
Cytosine transport in via proton symport | Cytosine [extracellular space] + H+ [extracellular space] → Cytosine [cytosol] + H+ [cytosol] | several | - | WP_051589219.1 | -
Copper export via ATPase | ATP [cytosol] + Cu2+ [cytosol] + H2O [cytosol] → ADP [cytosol] + H+ [cytosol] + Phosphate [cytosol] + Cu2+ [extracellular space] | several | 3.6.3.4 | WP_038681370.1 or WP_038685195.1 or WP_084263846.1 | -
Cytidine transport in via proton symport | Cytidine [extracellular space] + H+ [extracellular space] → Cytidine [cytosol] + H+ [cytosol] | several | - | WP_038682749.1 | -
Diacetyl transport out via proton antiport | H+ [extracellular space] + Diacetyl [cytosol] → H+ [cytosol] + Diacetyl [extracellular space] | several | - | - | -
D-alanine transport via proton symport | D-Alanine [extracellular space] + H+ [extracellular space] ⇌ D-Alanine [cytosol] + H+ [cytosol] | several | - | WP_051589363.1 or WP_051589957.1 | -
Dextrin transport in via proton symport | H+ [extracellular space] + Dextrin [extracellular space] → H+ [cytosol] + Dextrin [cytosol] | several | - | - | -
Dipeptide transport via ABC system  cgly | ATP [cytosol] + H2O [cytosol] + Cys-Gly [extracellular space] → ADP [cytosol] + Cys-Gly [cytosol] + H+ [cytosol] + Phosphate [cytosol] | several | - | WP_038680832.1 and WP_038680834.1 and WP_051589333.1 and WP_084263690.1 | -
D-serine transport via proton symport | H+ [extracellular space] + D-Serine [extracellular space] ⇌ H+ [cytosol] + D-Serine [cytosol] | several | - | WP_051589363.1 | -
1-deoxy-d-xyluose transport | 1-deoxy-D-xylulose [extracellular space] ⇌ 1-deoxy-D-xylulose [periplasm] | several | - | - | -
Ethanolamine transport inout via proton symport | Ethanolamine [extracellular space] + H+ [extracellular space] → Ethanolamine [cytosol] + H+ [cytosol] | several | - | WP_051589872.1 | -
Iron (II) transport via ABC system | ATP [cytosol] + H2O [cytosol] + Fe2+ [extracellular space] → ADP [cytosol] + Fe2+ [cytosol] + H+ [cytosol] + Phosphate [cytosol] | several | - | WP_038681315.1 and WP_038684202.1 and WP_084264072.1 | -
Ferric iron uptake, plasma membrane | Fe3+ [extracellular space] → Fe3+ [cytosol] | several | - | WP_041339184.1 or (WP_051589255.1 and WP_084263639.1 and WP_084264047.1) | -
Iron  III  dicitrate transport via ABC system | ATP [cytosol] + H2O [cytosol] + 2 Citrate [extracellular space] + Fe3+ [extracellular space] → ADP [cytosol] + 2 Citrate [cytosol] + Fe3+ [cytosol] + H+ [cytosol] + Phosphate [cytosol] | several | - | WP_038682955.1 and WP_051589770.1 and WP_084263963.1 | -
D-fructose transport via PEP:Pyr PTS | Phosphoenolpyruvate [cytosol] + D-Fructose [extracellular space] → D-Fructose 1-phosphate [cytosol] + Pyruvate [cytosol] | several | - | WP_038681906.1 or WP_084263842.1 | -
D galactose transport in via proton symport | D-Galactose [extracellular space] + H+ [extracellular space] → D-Galactose [cytosol] + H+ [cytosol] | several | - | WP_041339107.1 | -
Galactitol transport via PEP:Pyr PTS | Phosphoenolpyruvate [cytosol] + Galactitol [extracellular space] → Galactitol 1-phosphate [cytosol] + Pyruvate [cytosol] | several | - | - | -
D-glucose transport via ABC system | ATP [cytosol] + H2O [cytosol] + D-Glucose [extracellular space] → ADP [cytosol] + D-Glucose [cytosol] + H+ [cytosol] + Phosphate [cytosol] | several | 3.6.3.17 | WP_038682058.1 and WP_051589626.1 and WP_084264088.1 | -
D-glucuronate transport via proton symport, reversible | D-Glucuronate [extracellular space] + H+ [extracellular space] ⇌ D-Glucuronate [cytosol] + H+ [cytosol] | several | - | - | -
L-glutamate transport via ABC system | ATP [cytosol] + H2O [cytosol] + L-Glutamate [extracellular space] → ADP [cytosol] + L-Glutamate [cytosol] + H+ [cytosol] + Phosphate [cytosol] | several | 3.6.3.21 | WP_041338607.1 and WP_051589814.1 | -
Glycine betaine transport via ABC system | ATP [cytosol] + H2O [cytosol] + Glycine betaine [extracellular space] → ADP [cytosol] + Glycine betaine [cytosol] + H+ [cytosol] + Phosphate [cytosol] | several | - | WP_038679881.1 and WP_051589148.1 and WP_084264023.1 | -
Glycine betaine transport via proton symport, reversible | Glycine betaine [extracellular space] + H+ [extracellular space] ⇌ Glycine betaine [cytosol] + H+ [cytosol] | several | - | WP_038679928.1 or WP_051590058.1 | -
Glycogen transport in | Glycogen [extracellular space] → Glycogen [cytosol] | several | - | - | -
Hexadecanoate transport via proton symport | H+ [periplasm] + Hexadecanoate (n-C16:0) [periplasm] → H+ [cytosol] + Hexadecanoate (n-C16:0) [cytosol] | several | - | WP_038682212.1 | -
Hexanesulfonate transport via ABC system | ATP [cytosol] + H2O [cytosol] + Hexanesulfonate [extracellular space] → ADP [cytosol] + H+ [cytosol] + Phosphate [cytosol] + Hexanesulfonate [cytosol] | several | - | - | -
Indoleacetaldehyde transport  extracellular | Indole 3 acetaldehyde [cytosol] ⇌ Indole 3 acetaldehyde [extracellular space] | several | - | - | -
Inositol transport in via proton symport | H+ [extracellular space] + Myo-Inositol [extracellular space] ⇌ H+ [cytosol] + Myo-Inositol [cytosol] | several | - | - | -
Na+/malate symporter | L-Malate [extracellular space] + Sodium [extracellular space] → L-Malate [periplasm] + Sodium [periplasm] | several | - | WP_084263579.1 | -
Maltose transport via ABC system | ATP [cytosol] + H2O [cytosol] + Maltose [extracellular space] → ADP [cytosol] + H+ [cytosol] + Maltose [cytosol] + Phosphate [cytosol] | several | 3.6.3.19 | WP_038682058.1 and WP_051589626.1 and WP_084264088.1 | -
MALTHPabc | ATP [cytosol] + H2O [cytosol] + Maltoheptaose [extracellular space] → ADP [cytosol] + H+ [cytosol] + Maltoheptaose [cytosol] + Phosphate [cytosol] | several | - | WP_038682058.1 and WP_051589626.1 and WP_084264088.1 | -
Magnesium transport via ABC system | ATP [cytosol] + H2O [cytosol] + Magnesium [extracellular space] → ADP [cytosol] + H+ [cytosol] + Magnesium [cytosol] + Phosphate [cytosol] | several | 3.6.3.2 | WP_041338706.1 | -
Magnesium transport in/out via permease (no H+) | Magnesium [extracellular space] → Magnesium [cytosol] | several | - | WP_038681101.1 or WP_041339278.1 or WP_051589389.1 | -
Manganese transport via ABC system | ATP [cytosol] + H2O [cytosol] + Mn2+ [extracellular space] → ADP [cytosol] + H+ [cytosol] + Mn2+ [cytosol] + Phosphate [cytosol] | several | 3.6.3.35 | WP_038682724.1 and WP_038682726.1 and WP_038684933.1 and WP_051589965.1 | -
Mannitol transport via PEP:Pyr PTS | Phosphoenolpyruvate [cytosol] + D-Mannitol [extracellular space] → D-Mannitol 1-phosphate [cytosol] + Pyruvate [cytosol] | several | - | - | -
Manganese transport in via proton symport | H+ [extracellular space] + Mn2+ [extracellular space] → H+ [cytosol] + Mn2+ [cytosol] | several | - | WP_084263981.1 | -
Molybdate transport via ABC system | ATP [cytosol] + H2O [cytosol] + Molybdate [extracellular space] → ADP [cytosol] + H+ [cytosol] + Molybdate [cytosol] + Phosphate [cytosol] | several | 3.6.3.29 | - | -
Ammonia ireversible transport (periplasm) | H+ [periplasm] + Ammonium [periplasm] → H+ [cytosol] + Ammonium [cytosol] | several | - | WP_084263858.1 | -
Nitrite transport out via proton antiport | Nitrite [cytosol] + H+ [extracellular space] → H+ [cytosol] + Nitrite [extracellular space] | several | - | WP_051589277.1 | -
Nitrate transport in via proton symport | H+ [extracellular space] + Nitrate [extracellular space] → H+ [cytosol] + Nitrate [cytosol] | several | - | - | -
Nitrate transport in via nitrite antiport | Nitrite [cytosol] + Nitrate [extracellular space] → Nitrate [cytosol] + Nitrite [extracellular space] | several | - | WP_051589277.1 | -
O-antigen unit (O5) translocase | H+ [periplasm] + Undecaprenyl diphosphate galactose-rhamnose-mannose-abequose-acetyl [cytosol] → H+ [cytosol] + Undecaprenyl diphosphate galactose-rhamnose-mannose-abequose-acetyl [periplasm] | several | - | - | -
O-antigen unit (O5) translocase | Undecaprenyl diphosphate galactose-rhamnose-mannose-abequose-acetyl [periplasm] → Undecaprenyl diphosphate galactose-rhamnose-mannose-abequose-acetyl [extracellular space] | several | - | - | -
Pdima translocase | Phthiocerol dimycocerosate A (Mtb) [cytosol] → Phthiocerol dimycocerosate A (Mtb) [extracellular space] | several | - | - | -
Phosphate transport via ABC system | ATP [cytosol] + H2O [cytosol] + Phosphate [extracellular space] → ADP [cytosol] + H+ [cytosol] + 2 Phosphate [cytosol] | several | 3.6.3.27 | WP_038683868.1 | -
L-proline transport via ABC system | ATP [cytosol] + H2O [cytosol] + L-Proline [extracellular space] → ADP [cytosol] + H+ [cytosol] + Phosphate [cytosol] + L-Proline [cytosol] | several | - | WP_038679881.1 and WP_051589148.1 and WP_084264023.1 | -
Raffinose transport in via proton symport | H+ [extracellular space] + Raffinose [extracellular space] → H+ [cytosol] + Raffinose [cytosol] | several | - | - | -
D-ribose transport via ABC system | ATP [cytosol] + H2O [cytosol] + D-Ribose [extracellular space] → ADP [cytosol] + H+ [cytosol] + Phosphate [cytosol] + D-Ribose [cytosol] | several | 3.6.3.17 | WP_038682058.1 and WP_051589626.1 and WP_084264088.1 | -
SKMt2 | H+ [extracellular space] + Shikimate [extracellular space] ⇌ H+ [cytosol] + Shikimate [cytosol] | several | - | WP_051589289.1 | -
Sulfate transport in via proton symport | H+ [extracellular space] + Sulfate [extracellular space] → H+ [cytosol] + Sulfate [cytosol] | several | - | WP_041339152.1 or WP_084263996.1 | -
Spermidine transport via ABC system | ATP [cytosol] + H2O [cytosol] + Spermidine [extracellular space] → ADP [cytosol] + H+ [cytosol] + Phosphate [cytosol] + Spermidine [cytosol] | several | 3.6.3.31 | - | -
Sulfur diffusion | Sulfur [extracellular space] ⇌ Sulfur [cytosol] | several | - | none (spontaneous) | -
Sulfate transport via ABC system | ATP [cytosol] + H2O [cytosol] + Sulfate [extracellular space] → ADP [cytosol] + H+ [cytosol] + Phosphate [cytosol] + Sulfate [cytosol] | several | 3.6.3.25 | WP_051589961.1 | -
Thymidine transport in via proton symport | H+ [extracellular space] + Thymidine [extracellular space] → H+ [cytosol] + Thymidine [cytosol] | several | - | WP_038682749.1 | -
Trehalose  transport via ABC system | ATP [cytosol] + H2O [cytosol] + Trehalose [extracellular space] → ADP [cytosol] + H+ [cytosol] + Phosphate [cytosol] + Trehalose [cytosol] | several | - | WP_038682058.1 and WP_051589626.1 and WP_084264088.1 | -
Thiosulfate transport via ABC system | ATP [cytosol] + H2O [cytosol] + Thiosulfate [extracellular space] → ADP [cytosol] + H+ [cytosol] + Phosphate [cytosol] + Thiosulfate [cytosol] | several | 3.6.3.25 | WP_051589961.1 | -
Urate permease | H+ [extracellular space] + Urate [extracellular space] ⇌ H+ [cytosol] + Urate [cytosol] | several | - | WP_084264147.1 | -
Xanthine transport in via proton symport | H+ [extracellular space] + Xanthine [extracellular space] → H+ [cytosol] + Xanthine [cytosol] | several | - | WP_084264147.1 | -
D-xylose transport via ABC system | ATP [cytosol] + H2O [cytosol] + D-Xylose [extracellular space] → ADP [cytosol] + H+ [cytosol] + Phosphate [cytosol] + D-Xylose [cytosol] | several | - | WP_038682058.1 and WP_051589626.1 and WP_084264088.1 | -
D-xylose transport in via proton symport | H+ [extracellular space] + D-Xylose [extracellular space] → H+ [cytosol] + D-Xylose [cytosol] | several | - | WP_041339107.1 | -
Zinc transport out via antiport | Zinc [cytosol] + H+ [extracellular space] + Potassium [extracellular space] → H+ [cytosol] + Potassium [cytosol] + Zinc [extracellular space] | several | - | WP_038681309.1 | -
Cobalt transport via ABC system | ATP [cytosol] + H2O [cytosol] + Co2+ [extracellular space] → ADP [cytosol] + Co2+ [cytosol] + H+ [cytosol] + Phosphate [cytosol] | several | - | WP_051589660.1 and WP_051590043.1 and WP_084263880.1 | -
Cobalt (Co+2) transport via diffusion (extracellular to cytoplasm) | Co2+ [cytosol] ⇌ Co2+ [extracellular space] | several | - | WP_038681101.1 or WP_051589389.1 | -

Subsystem: Transport